cobalamin salvage (eukaryotic) in an organism or community that the file does not name
Subsystem of Mergem of CHO translated to metanetx (mergem v1.1.0) (natJimenez/eukaryo_methods), a genome-scale metabolic model of an organism or community that the file does not name. It holds 8 reactions and 2 genes.

- cob(II)alamin-[CblC-CblD complex] + a → cob(II)alamin-[corrinoid adenosyltranferase] + a [cyanocobalamin reductase CblC] + a [cobalamin trafficking protein CblD] in the cytosol. RXN-19349, no gene assigned.
- 2 cyanocob(III)alamin + 2 a [cyanocobalamin reductase CblC] + NADPH + H+ → 2 cob(II)alamin-[cyanocobalamin reductase CblC] + NADP+ + 2 hydrogen cyanide in the cytosol. cyanocobalamin reductase (cyanide-eliminating), encoded by gp_EGV__NINE____FOUR____FIVE____NINE____FOUR______FOUR____SIX______ONE__.
- cob(II)alamin-[cyanocobalamin reductase CblC] + a [cobalamin trafficking protein CblD] → cob(II)alamin-[CblC-CblD complex] in the cytosol. RXN-19348, no gene assigned.
- cob(II)alamin-[CblC-CblD complex] + an apo-[methionine synthase] + H+ → cob(II)alamin-[methionine synthase] + a [cyanocobalamin reductase CblC] + a [cobalamin trafficking protein CblD] in the cytosol. RXN-19363, no gene assigned.
- 2 S-adenosyl-L-methionine + 2 cob(II)alamin-[methionine synthase] + NADPH → 2 methylcob(III)alamin-[methionine synthase] + 2 S-adenosyl-L-homocysteine + NADP+ + H+ in the cytosol. methionine synthase reductase, encoded by gp_EGW__ZERO____TWO____ZERO____SIX____FIVE______FOUR____SIX______ONE__.
- 2 cob(II)alamin-[corrinoid adenosyltranferase] + a [reduced flavoprotein] → 2 cob(I)alamin-[corrinoid adenosyltranferase] + an [oxidized flavoprotein] + 2 H+ in the cytosol. RXN-19334, no gene assigned.
- cob(I)alamin-[corrinoid adenosyltranferase] + ATP + H+ → adenosylcob(III)alamin-[corrinoid adenosyltranferase] + triphosphate in the cytosol. COBALADENOSYLTRANS-RXN, no gene assigned.
- adenosylcob(III)alamin-[corrinoid adenosyltranferase] + an apo-methylmalonyl-CoA mutase + H+ → adenosylcobalamin-[methylmalonyl-CoA mutase] + a in the cytosol. RXN-19364, no gene assigned.